# Biosynthesis of nucleotide sugars - Pseudomonas aeruginosa SCV20265
KEGG pathway paes01250
Organism: Pseudomonas aeruginosa SCV20265 (Prokaryotes > Bacteria > other Gammaproteobacteria > Pseudomonas)
Genes are placed on KEGG's reference pathway by orthology. The organism may not use every step.
Class: Pathway map

UDP-MurNAc biosynthesis, Fru-6P => UDP-MurNAc (module M00995, complete in this genome)
1. D-Fructose 6-phosphate => D-Glucosamine 6-phosphate. L-Glutamine + D-Fructose 6-phosphate <=> L-Glutamate + D-Glucosamine 6-phosphate (R00768, EC 2.6.1.16). Catalysed by glutamine---fructose-6-phosphate transaminase (isomerizing): SCV20265_1247, SCV20265_6290.
2. D-Glucosamine 6-phosphate => alpha-D-Glucosamine 1-phosphate. alpha-D-Glucosamine 1-phosphate <=> D-Glucosamine 6-phosphate (R02060, EC 5.4.2.10). Catalysed by phosphoglucosamine mutase: SCV20265_5403.
3. alpha-D-Glucosamine 1-phosphate => N-Acetyl-alpha-D-glucosamine 1-phosphate. Acetyl-CoA + alpha-D-Glucosamine 1-phosphate <=> CoA + N-Acetyl-alpha-D-glucosamine 1-phosphate (R05332, EC 2.3.1.157). Catalysed by bifunctional UDP-N-acetylglucosamine pyrophosphorylase / glucosamine-1-phosphate N-acetyltransferase: SCV20265_6293.
4. N-Acetyl-alpha-D-glucosamine 1-phosphate => UDP-N-acetyl-alpha-D-glucosamine. UTP + N-Acetyl-alpha-D-glucosamine 1-phosphate <=> Diphosphate + UDP-N-acetyl-alpha-D-glucosamine (R00416, EC 2.7.7.23). Catalysed by bifunctional UDP-N-acetylglucosamine pyrophosphorylase / glucosamine-1-phosphate N-acetyltransferase: SCV20265_6293.
5. UDP-N-acetyl-alpha-D-glucosamine => UDP-N-acetyl-3-(1-carboxyvinyl)-D-glucosamine. Phosphoenolpyruvate + UDP-N-acetyl-alpha-D-glucosamine <=> UDP-N-acetyl-3-(1-carboxyvinyl)-D-glucosamine + Orthophosphate (R00660, EC 2.5.1.7). Catalysed by UDP-N-acetylglucosamine 1-carboxyvinyltransferase: SCV20265_5077.
6. UDP-N-acetyl-3-(1-carboxyvinyl)-D-glucosamine => UDP-N-acetylmuramate. UDP-N-acetylmuramate + NAD+ <=> UDP-N-acetyl-3-(1-carboxyvinyl)-D-glucosamine + NADH + H+ (R03191, EC 1.3.1.98). Catalysed by UDP-N-acetylmuramate dehydrogenase: SCV20265_2072. Alternatively: UDP-N-acetylmuramate + NADP+ <=> UDP-N-acetyl-3-(1-carboxyvinyl)-D-glucosamine + NADPH + H+ (R03192, EC 1.3.1.98). Catalysed by UDP-N-acetylmuramate dehydrogenase: SCV20265_2072.

ADP-LDmanHep biosynthesis, sedoheptulose-7P => ADP-LDmanHep (module M00064, complete in this genome)
1. Sedoheptulose 7-phosphate <=> D-glycero-beta-D-manno-Heptose 7-phosphate (R05645, EC 5.3.1.28). Catalysed by D-sedoheptulose 7-phosphate isomerase: SCV20265_5000.
2. D-glycero-beta-D-manno-Heptose 7-phosphate => D-glycero-beta-D-manno-Heptose 1,7-bisphosphate. ATP + D-glycero-beta-D-manno-Heptose 7-phosphate <=> ADP + D-glycero-beta-D-manno-Heptose 1,7-bisphosphate (R05646, EC 2.7.1.167). Catalysed by D-beta-D-heptose 7-phosphate kinase / D-beta-D-heptose 1-phosphate adenosyltransferase: SCV20265_5663.
3. D-glycero-beta-D-manno-Heptose 1,7-bisphosphate => D-glycero-beta-D-manno-Heptose 1-phosphate. D-glycero-beta-D-manno-Heptose 1,7-bisphosphate + H2O <=> D-glycero-beta-D-manno-Heptose 1-phosphate + Orthophosphate (R05647, EC 3.1.3.82). Catalysed by D-glycero-D-manno-heptose 1,7-bisphosphate phosphatase: SCV20265_0006.
4. D-glycero-beta-D-manno-Heptose 1-phosphate => ADP-D-glycero-beta-D-manno-heptose. ATP + D-glycero-beta-D-manno-Heptose 1-phosphate <=> Diphosphate + ADP-D-glycero-beta-D-manno-heptose (R05644, EC 2.7.7.70). Catalysed by D-beta-D-heptose 7-phosphate kinase / D-beta-D-heptose 1-phosphate adenosyltransferase: SCV20265_5663.
5. ADP-D-glycero-beta-D-manno-heptose <=> ADP-L-glycero-beta-D-manno-heptose (R05176, EC 5.1.3.20). Catalysed by ADP-L-glycero-D-manno-heptose 6-epimerase: SCV20265_1711.

CMP-KDO biosynthesis, ribulose-5P => CMP-KDO (module M00063, complete in this genome)
1. D-Ribulose 5-phosphate => D-Arabinose 5-phosphate. D-Arabinose 5-phosphate <=> D-Ribulose 5-phosphate (R01530, EC 5.3.1.13). Catalysed by arabinose-5-phosphate isomerase: SCV20265_5084.
2. D-Arabinose 5-phosphate => 3-Deoxy-D-manno-octulosonate 8-phosphate. 3-Deoxy-D-manno-octulosonate 8-phosphate + Orthophosphate <=> Phosphoenolpyruvate + D-Arabinose 5-phosphate + H2O (R03254, EC 2.5.1.55). Catalysed by 2-dehydro-3-deoxyphosphooctonate aldolase (KDO 8-P synthase): SCV20265_1419.
3. 3-Deoxy-D-manno-octulosonate 8-phosphate => 3-Deoxy-D-manno-octulosonate. 3-Deoxy-D-manno-octulosonate 8-phosphate + H2O <=> 3-Deoxy-D-manno-octulosonate + Orthophosphate (R03350, EC 3.1.3.45). Catalysed by 3-deoxy-D-manno-octulosonate 8-phosphate phosphatase (KDO 8-P phosphatase): SCV20265_5085.
4. 3-Deoxy-D-manno-octulosonate => CMP-3-deoxy-D-manno-octulosonate. CTP + 3-Deoxy-D-manno-octulosonate <=> Diphosphate + CMP-3-deoxy-D-manno-octulosonate (R03351, EC 2.7.7.38). Catalysed by 3-deoxy-manno-octulosonate cytidylyltransferase (CMP-KDO synthetase): SCV20265_2070.

Und-P-alpha-L-Ara4N biosynthesis, UDP-Glc => UDP-L-Ara4FN => Und-P-alpha-L-Ara4N (module M00761, complete in this genome)
1. UDP-glucose => UDP-glucuronate. UDP-glucose + H2O + 2 NAD+ <=> UDP-glucuronate + 2 NADH + 2 H+ (R00286, EC 1.1.1.22). Catalysed by UDPglucose 6-dehydrogenase: SCV20265_1503, SCV20265_3369.
2. UDP-glucuronate => UDP-L-Ara4O. UDP-glucuronate + NAD+ <=> UDP-L-Ara4O + CO2 + NADH + H+ (R07658, EC 1.1.1.305). Catalysed by UDP-4-amino-4-deoxy-L-arabinose formyltransferase / UDP-glucuronic acid dehydrogenase (UDP-4-keto-hexauronic acid decarboxylating): SCV20265_1508.
3. UDP-L-Ara4O => UDP-L-Ara4N. UDP-L-Ara4O + L-Glutamate <=> UDP-L-Ara4N + 2-Oxoglutarate (R07659, EC 2.6.1.87). Catalysed by UDP-4-amino-4-deoxy-L-arabinose-oxoglutarate aminotransferase: SCV20265_1510.
4. UDP-L-Ara4N => UDP-L-Ara4FN. 10-Formyltetrahydrofolate + UDP-L-Ara4N <=> Tetrahydrofolate + UDP-L-Ara4FN (R07660, EC 2.1.2.13). Catalysed by UDP-4-amino-4-deoxy-L-arabinose formyltransferase / UDP-glucuronic acid dehydrogenase (UDP-4-keto-hexauronic acid decarboxylating): SCV20265_1508.
5. UDP-L-Ara4FN => Undecaprenyl phosphate alpha-L-Ara4FN. UDP-L-Ara4FN + di-trans,poly-cis-Undecaprenyl phosphate <=> Undecaprenyl phosphate alpha-L-Ara4FN + UDP (R07661, EC 2.4.2.53). Catalysed by undecaprenyl-phosphate 4-deoxy-4-formamido-L-arabinose transferase: SCV20265_1509.
6. Undecaprenyl phosphate alpha-L-Ara4FN => Undecaprenyl phosphate alpha-L-Ara4N. Undecaprenyl phosphate alpha-L-Ara4FN + H2O <=> Undecaprenyl phosphate alpha-L-Ara4N + Formate (R07662, EC 3.5.1.-). Catalysed by undecaprenyl phosphate-alpha-L-ara4FN deformylase: SCV20265_1507.

dTDP-L-Rha biosynthesis, Glc-1P => dTDP-L-Rha (module M00793, complete in this genome)
1. D-Glucose 1-phosphate => dTDP-glucose. dTTP + D-Glucose 1-phosphate <=> Diphosphate + dTDP-glucose (R02328, EC 2.7.7.24). Catalysed by glucose-1-phosphate thymidylyltransferase: SCV20265_5881.
2. dTDP-glucose => dTDP-4-oxo-6-deoxy-D-glucose. dTDP-glucose <=> dTDP-4-oxo-6-deoxy-D-glucose + H2O (R06513, EC 4.2.1.46). Catalysed by dTDP-glucose 4,6-dehydratase: SCV20265_5879.
3. dTDP-4-oxo-6-deoxy-D-glucose <=> dTDP-4-dehydro-beta-L-rhamnose (R06514, EC 5.1.3.13). Catalysed by dTDP-4-dehydrorhamnose 3,5-epimerase: SCV20265_5882.
4. dTDP-4-dehydro-beta-L-rhamnose => dTDP-L-rhamnose. dTDP-L-rhamnose + NADP+ <=> dTDP-4-dehydro-beta-L-rhamnose + NADPH + H+ (R02777, EC 1.1.1.133). Catalysed by dTDP-4-dehydrorhamnose reductase: SCV20265_0904, SCV20265_5880.

UDP-MurNAc biosynthesis, anhMurNAc => UDP-MurNAc (module M00996, complete in this genome)
1. 1,6-Anhydro-N-acetyl-beta-muramate => N-Acetylmuramic acid 6-phosphate. ATP + 1,6-Anhydro-N-acetyl-beta-muramate + H2O <=> ADP + N-Acetylmuramic acid 6-phosphate (R12755, EC 2.7.1.170). Catalysed by anhydro-N-acetylmuramic acid kinase: SCV20265_0678.
2. N-Acetylmuramic acid 6-phosphate => N-Acetylmuramate. N-Acetylmuramic acid 6-phosphate + H2O <=> N-Acetylmuramate + Orthophosphate (R11785, EC 3.1.3.105). Catalysed by N-acetyl-D-muramate 6-phosphate phosphatase: SCV20265_1888.
3. N-Acetylmuramate => N-Acetylmuramic acid alpha-1-phosphate. N-Acetylmuramate + ATP <=> N-Acetylmuramic acid alpha-1-phosphate + ADP (R11024, EC 2.7.1.221). Catalysed by N-acetylmuramate 1-kinase: SCV20265_0627.
4. N-Acetylmuramic acid alpha-1-phosphate => UDP-N-acetylmuramate. N-Acetylmuramic acid alpha-1-phosphate + UTP <=> UDP-N-acetylmuramate + Diphosphate (R11025, EC 2.7.7.99). Catalysed by N-acetyl-alpha-D-muramate 1-phosphate uridylyltransferase: SCV20265_0628.

UDP-Glc biosynthesis, Glc => UDP-Glc (module M00549, complete in this genome)
1. alpha-D-Glucose => alpha-D-Glucose 6-phosphate. ATP + alpha-D-Glucose <=> ADP + alpha-D-Glucose 6-phosphate (R01786, EC 2.7.1.2). Catalysed by glucokinase: SCV20265_1864.
2. alpha-D-Glucose 6-phosphate => D-Glucose 1-phosphate. D-Glucose 1-phosphate <=> alpha-D-Glucose 6-phosphate (R00959, EC 5.4.2.2). Catalysed by phosphomannomutase / phosphoglucomutase: SCV20265_6048.
3. D-Glucose 1-phosphate => UDP-glucose. UTP + D-Glucose 1-phosphate <=> Diphosphate + UDP-glucose (R00289, EC 2.7.7.9). Catalysed by UTP--glucose-1-phosphate uridylyltransferase: SCV20265_3368.

GDP-Man biosynthesis, Fru-6P => GDP-Man (module M01000, complete in this genome)
1. D-Fructose 6-phosphate <=> D-Mannose 6-phosphate. D-Mannose 6-phosphate <=> D-Fructose 6-phosphate (R00772, EC 5.3.1.8). Catalysed by mannose-1-phosphate guanylyltransferase / mannose-6-phosphate isomerase: SCV20265_1511, SCV20265_3095, SCV20265_6185.
2. D-Mannose 6-phosphate <=> D-Mannose 1-phosphate (R01818, EC 5.4.2.8). Catalysed by phosphomannomutase / phosphoglucomutase: SCV20265_6048.
3. D-Mannose 1-phosphate => GDP-mannose. GTP + D-Mannose 1-phosphate <=> Diphosphate + GDP-mannose (R00885, EC 2.7.7.13). Catalysed by mannose-1-phosphate guanylyltransferase / mannose-6-phosphate isomerase: SCV20265_1511, SCV20265_3095, SCV20265_6185.

GDP-D-Rha biosynthesis, GDP-Man => GDP-D-Rha (module M01018, complete in this genome)
1. GDP-mannose => GDP-4-dehydro-6-deoxy-D-mannose. GDP-mannose <=> GDP-4-dehydro-6-deoxy-D-mannose + H2O (R00888, EC 4.2.1.47). Catalysed by GDPmannose 4,6-dehydratase: SCV20265_6186.
2. GDP-4-dehydro-6-deoxy-D-mannose => GDP-6-deoxy-D-mannose. GDP-6-deoxy-D-mannose + NAD+ <=> GDP-4-dehydro-6-deoxy-D-mannose + NADH + H+ (R03397, EC 1.1.1.281). Catalysed by GDP-4-dehydro-6-deoxy-D-mannose reductase: SCV20265_6187. Alternatively: GDP-6-deoxy-D-mannose + NADP+ <=> GDP-4-dehydro-6-deoxy-D-mannose + NADPH + H+ (R03399, EC 1.1.1.281). Catalysed by GDP-4-dehydro-6-deoxy-D-mannose reductase: SCV20265_6187.

GDP-DDmanHep biosynthesis, sedoheptulose-7P => GDP-DDmanHep (module M01028, partly present)
1. Sedoheptulose 7-phosphate <=> D-glycero-alpha-D-manno-Heptose 7-phosphate (R09769, EC 5.3.1.28). Catalysed by D-sedoheptulose 7-phosphate isomerase: SCV20265_5000.
2. D-glycero-alpha-D-manno-Heptose 7-phosphate => D-glycero-alpha-D-manno-Heptose 1,7-bisphosphate. Reaction R09770. No gene is listed for this step.
3. D-glycero-alpha-D-manno-Heptose 1,7-bisphosphate => D-glycero-alpha-D-manno-Heptose 1-phosphate. D-glycero-alpha-D-manno-Heptose 1,7-bisphosphate + H2O <=> D-glycero-alpha-D-manno-Heptose 1-phosphate + Orthophosphate (R09771, EC 3.1.3.83). Catalysed by D-glycero-D-manno-heptose 1,7-bisphosphate phosphatase: SCV20265_0006.
4. D-glycero-alpha-D-manno-Heptose 1-phosphate => GDP-D-glycero-alpha-D-manno-heptose. Reaction R09772. No gene is listed for this step.

Further reactions
- UDP-N-acetyl-alpha-D-glucosamine => UDP-2-acetamido-4-dehydro-2,6-dideoxyglucose. UDP-N-acetyl-alpha-D-glucosamine <=> UDP-2-acetamido-4-dehydro-2,6-dideoxyglucose + H2O (R10266, EC 4.2.1.135). Catalysed by UDP-N-acetylglucosamine 4,6-dehydratase: SCV20265_1907.
- CDP-4-dehydro-6-deoxy-D-glucose => CDP-4-dehydro-3,6-dideoxy-D-glucose. CDP-4-dehydro-3,6-dideoxy-D-glucose + NAD+ + H2O <=> CDP-4-dehydro-6-deoxy-D-glucose + NADH + H+ (R03391, EC 1.17.1.1). Catalysed by CDP-4-dehydro-6-deoxyglucose reductase, E3: SCV20265_5958.
- CDP-4-dehydro-6-deoxy-D-glucose => CDP-4-dehydro-3,6-dideoxy-D-glucose. CDP-4-dehydro-3,6-dideoxy-D-glucose + NADP+ + H2O <=> CDP-4-dehydro-6-deoxy-D-glucose + NADPH + H+ (R03392, EC 1.17.1.1). Catalysed by CDP-4-dehydro-6-deoxyglucose reductase, E3: SCV20265_5958.
- GDP-4-amino-4,6-dideoxy-alpha-D-mannose => GDP-4-acetamido-4,6-dideoxy-alpha-D-mannose. Acetyl-CoA + GDP-4-amino-4,6-dideoxy-alpha-D-mannose <=> CoA + GDP-4-acetamido-4,6-dideoxy-alpha-D-mannose (R10514, EC 2.3.1.227). Catalysed by GDP-perosamine N-acetyltransferase: SCV20265_4282.
- UDP-glucose <=> UDP-alpha-D-galactose (R00291, EC 5.1.3.2). Catalysed by UDP-glucose 4-epimerase: SCV20265_0905.
- GDP-mannose => GDP-D-mannuronate. GDP-mannose + H2O + 2 NAD+ <=> GDP-D-mannuronate + 2 NADH + 2 H+ (R00880, EC 1.1.1.132). Catalysed by GDP-mannose 6-dehydrogenase: SCV20265_1523.
- alpha-D-Glucose 6-phosphate <=> D-Fructose 6-phosphate (R13199, EC 5.3.1.9). Catalysed by glucose-6-phosphate isomerase: SCV20265_5386.
- N-Acetyl-D-glucosamine => N-Acetyl-alpha-D-glucosamine 1-phosphate. N-Acetyl-D-glucosamine + ATP <=> N-Acetyl-alpha-D-glucosamine 1-phosphate + ADP (R08968, EC 2.7.1.162, 2.7.1.-). Catalysed by N-acetylmuramate 1-kinase: SCV20265_0627.
- D-Fructose => D-Fructose 6-phosphate. ATP + D-Fructose <=> ADP + D-Fructose 6-phosphate (R00760, EC 2.7.1.4). Catalysed by fructokinase: SCV20265_2976.

Modules complete in this genome
- CMP-KDO biosynthesis, ribulose-5P => CMP-KDO (M00063)
- ADP-LDmanHep biosynthesis, sedoheptulose-7P => ADP-LDmanHep (M00064)
- UDP-Glc biosynthesis, Glc => UDP-Glc (M00549)
- Und-P-alpha-L-Ara4N biosynthesis, UDP-Glc => UDP-L-Ara4FN => Und-P-alpha-L-Ara4N (M00761)
- dTDP-L-Rha biosynthesis, Glc-1P => dTDP-L-Rha (M00793)
- UDP-GlcNAc biosynthesis, prokaryotes, Fru-6P => UDP-GlcNAc (M00909)
- UDP-MurNAc biosynthesis, Fru-6P => UDP-MurNAc (M00995)
- UDP-MurNAc biosynthesis, anhMurNAc => UDP-MurNAc (M00996)
- GDP-Man biosynthesis, Fru-6P => GDP-Man (M01000)
- GDP-D-Rha biosynthesis, GDP-Man => GDP-D-Rha (M01018)
